Other Amino Acid Metabolism in Achromobacter xylosoxidans NCTC10807
Subsystem of EMBL GEMs Achromobacter xylosoxidans NCTC10807, a genome-scale metabolic model of Achromobacter xylosoxidans NCTC10807. It holds 4 reactions and 8 genes.
The model file names no subsystems; reactions are grouped by the subsystem or pathway that their identifiers have in BiGG, VMH, KEGG or MetaCyc, so a group may be only a fragment of its pathway.

1. Amidase (AMID4), EC 3.5.1.4
   H2O + Acetamide => Acetate + Ammonium  (cytosol)
   Genes: I6I48_RS06135 [WP_024067534_1] or WP_024070486.1

2. Choline dehydrogenase (CHOLD), EC 1.1.1.1
   Choline + NAD+ => Betaine aldehyde + H+ + NADH  (cytosol)
   Genes: WP_006386569.1 or WP_024069067.1 or WP_058207217.1

3. D amino acid oxidase (DALAOX), EC 1.4.3.3
   D-Alanine + H2O + O2 => Hydrogen peroxide + Ammonium + Pyruvate  (cytosol)
   Genes: WP_024067317.1

4. G glutamyltransferase (GTMLT), EC 2.3.2.2
   L-Alanine + Reduced glutathione => Cys-Gly + 5 L Glutamyl L alanine  (cytosol)
   Genes: WP_006388753.1 and WP_024067808.1

Genes: I6I48_RS06135, WP_024070486.1, WP_006386569.1, WP_024069067.1, WP_058207217.1, WP_024067317.1, WP_006388753.1, WP_024067808.1